Alanine and aspartate metabolism in Clostridium butyricum DSM 10702
Subsystem of AGORA2 Clostridium butyricum DSM 10702, a genome-scale metabolic model of Clostridium butyricum DSM 10702, version 2.01. It holds 9 reactions and 22 genes.

reaction | equation | compartment | EC | gene rule | PMID
Alanine Racemase | L-alanine <-> D-alanine | cytosol | 5.1.1.1 | 1316931.3.3984.peg | -
D-alanine--D-alanine ligase (EC 6.3.2.4) | 2 D-alanine + ATP -> ADP + D-Alanyl-D-alanine + H+ + phosphate | cytosol | 6.3.2.4 | g.31994.CDS.935 | -
Argininosuccinate Lyase | N(omega)-(L-Arginino)succinate <-> L-arginine + Fumarate | cytosol | 4.3.2.1 | 1316931.3.1160_25.peg or 1316931.3.3534_26.peg | -
Argininosuccinate Synthase | L-aspartate + ATP + L-citrulline -> AMP + N(omega)-(L-Arginino)succinate + H+ + Diphosphate | cytosol | 6.3.4.5 | 1316931.3.3533_23.peg | -
Asparagine Synthase (Glutamine-Hydrolysing) | L-aspartate + ATP + L-glutamine + H2O -> AMP + L-asparagine + L-glutamate + H+ + Diphosphate | cytosol | 6.3.5.4 | 1316931.3.1346_11.peg or 1316931.3.155_11.peg | -
L-Asparagine Amidohydrolase / Cyanoamino Acid Metabolism / Nitrogen Metabolism Ec:3.5.1.1 Ec:3.5.1.38 | L-asparagine + H2O -> L-aspartate + Ammonium | cytosol | 3.5.1.38 | 1316931.3.1250_15.peg or 1316931.3.408_15.peg | -
asparagine synthetase | L-aspartate + ATP + Ammonium -> AMP + L-asparagine + H+ + Diphosphate | cytosol | 6.3.1.1 | 1316931.3.1368.peg | -
L-aspartase | L-aspartate -> Fumarate + Ammonium | cytosol | 4.3.1.1 | 1316931.3.peg.1174 or 1316931.3.peg.1323 or 1316931.3.peg.539 | -
Aspartate Transaminase | 2-Oxoglutarate + L-aspartate <-> L-glutamate + Oxaloacetate | cytosol | 2.6.1.1 | 1316931.3.1997.peg or 1316931.3.2661.peg or 1316931.3.2674.peg or 1316931.3.3461.peg or 1316931.3.3960.peg or 1316931.3.3985.peg or 1316931.3.3999.peg or 1316931.3.572.peg or 1316931.3.990.peg | -

Genes: g.31994.CDS.935, 1316931.3.3984.peg, 1316931.3.1160_25.peg, 1316931.3.3534_26.peg, 1316931.3.3533_23.peg, 1316931.3.1346_11.peg, 1316931.3.155_11.peg, 1316931.3.1368.peg, 1316931.3.peg.1174, 1316931.3.peg.1323, 1316931.3.peg.539, 1316931.3.1997.peg, 1316931.3.2661.peg, 1316931.3.2674.peg, 1316931.3.3461.peg, 1316931.3.3960.peg, 1316931.3.3985.peg, 1316931.3.3999.peg, 1316931.3.572.peg, 1316931.3.990.peg, 1316931.3.1250_15.peg, 1316931.3.408_15.peg